A KEGG organism pathway
Organism: Paraburkholderia terrae (Prokaryotes > Bacteria > Betaproteobacteria > Paraburkholderia) (part 2 of 2)
Genes are placed on KEGG's reference pathway by orthology. The organism may not use every step.

## Reaction sequence 15
(8) Precorrin 6Y => Precorrin 8X. 2 S-Adenosyl-L-methionine + Precorrin 6Y <=> 2 S-Adenosyl-L-homocysteine + Precorrin 8X + CO2 (R05149, EC 2.1.1.132). Catalysed by precorrin-6B C5,15-methyltransferase / cobalt-precorrin-6B C5,C15-methyltransferase: C2L65_21865.
(9) Precorrin 8X <=> Hydrogenobyrinate (R05177, EC 5.4.99.61). Catalysed by precorrin-8X/cobalt-precorrin-8 methylmutase: C2L65_21855.
(10) Hydrogenobyrinate => Hydrogenobyrinate a,c diamide. Hydrogenobyrinate + 2 L-Glutamine + 2 ATP + 2 H2O <=> Hydrogenobyrinate a,c diamide + 2 Orthophosphate + 2 L-Glutamate + 2 ADP (R05224, EC 6.3.5.9). Catalysed by cobyrinic acid a,c-diamide synthase: C2L65_21785.
(11) Hydrogenobyrinate a,c diamide => Cob(II)yrinate a,c diamide. Hydrogenobyrinate a,c diamide + Cobalt ion + ATP + H2O <=> Cob(II)yrinate a,c diamide + Orthophosphate + ADP + H+ (R05227, EC 6.6.1.2). Catalysed by cobaltochelatase CobN: C2L65_21815.

## Reaction sequence 16 (genes listed for only part of it)
(1) Malonyl-[acyl-carrier protein] => Malonyl-[acp] methyl ester. S-Adenosyl-L-methionine + Malonyl-[acyl-carrier protein] <=> S-Adenosyl-L-homocysteine + Malonyl-[acp] methyl ester (R09543, EC 2.1.1.197). Catalysed by malonyl-CoA O-methyltransferase: C2L65_01350.
(2) Malonyl-[acp] methyl ester => 3-Ketoglutaryl-[acp] methyl ester. Malonyl-[acp] methyl ester + Malonyl-[acyl-carrier protein] <=> 3-Ketoglutaryl-[acp] methyl ester + CO2 + Acyl-carrier protein (R10115, EC 2.3.1.179, 2.3.1.41). Catalysed by 3-oxoacyl-[acyl-carrier-protein] synthase I: C2L65_03720, C2L65_03740; 3-oxoacyl-[acyl-carrier-protein] synthase II: C2L65_03735, fabF (C2L65_04425).
(3) 3-Ketoglutaryl-[acp] methyl ester => 3-Hydroxyglutaryl-[acp] methyl ester. 3-Ketoglutaryl-[acp] methyl ester + NADPH + H+ <=> 3-Hydroxyglutaryl-[acp] methyl ester + NADP+ (R10116, EC 1.1.1.100). Catalysed by 3-oxoacyl-[acyl-carrier protein] reductase: C2L65_01700, C2L65_02760, C2L65_03730, fabG (C2L65_04415), C2L65_07045, C2L65_09255, C2L65_10810, fabG (C2L65_11340), C2L65_18375, C2L65_23050, C2L65_31775, C2L65_33135, C2L65_37280, C2L65_39730, C2L65_40015, C2L65_40190, C2L65_43380, C2L65_44620.
(4) 3-Hydroxyglutaryl-[acp] methyl ester => Enoylglutaryl-[acp] methyl ester. 3-Hydroxyglutaryl-[acp] methyl ester <=> Enoylglutaryl-[acp] methyl ester + H2O (R10117, EC 4.2.1.59). Catalysed by 3-hydroxyacyl-[acyl-carrier-protein] dehydratase: fabZ (C2L65_06380).
(5) Enoylglutaryl-[acp] methyl ester => Glutaryl-[acp] methyl ester. Enoylglutaryl-[acp] methyl ester + NADPH + H+ <=> Glutaryl-[acp] methyl ester + NADP+ (R10118, EC 1.3.1.10). Catalysed by enoyl-[acyl-carrier protein] reductase I: C2L65_06060, C2L65_19635.
(6) Glutaryl-[acp] methyl ester => 3-Ketopimeloyl-[acp] methyl ester. Glutaryl-[acp] methyl ester + Malonyl-[acyl-carrier protein] <=> 3-Ketopimeloyl-[acp] methyl ester + CO2 + Acyl-carrier protein (R10119, EC 2.3.1.179, 2.3.1.41). Catalysed by 3-oxoacyl-[acyl-carrier-protein] synthase I: C2L65_03720, C2L65_03740; 3-oxoacyl-[acyl-carrier-protein] synthase II: C2L65_03735, fabF.
(7) 3-Ketopimeloyl-[acp] methyl ester => 3-Hydroxypimeloyl-[acp] methyl ester. 3-Ketopimeloyl-[acp] methyl ester + NADPH + H+ <=> 3-Hydroxypimeloyl-[acp] methyl ester + NADP+ (R10120, EC 1.1.1.100). Catalysed by 3-oxoacyl-[acyl-carrier protein] reductase: C2L65_01700, C2L65_02760, C2L65_03730, fabG, C2L65_07045, C2L65_09255, C2L65_10810, C2L65_18375, C2L65_23050, C2L65_31775, C2L65_33135, C2L65_37280, C2L65_39730, C2L65_40015, C2L65_40190, C2L65_43380, C2L65_44620.
(8) 3-Hydroxypimeloyl-[acp] methyl ester => Enoylpimeloyl-[acp] methyl ester. 3-Hydroxypimeloyl-[acp] methyl ester <=> Enoylpimeloyl-[acp] methyl ester + H2O (R10121, EC 4.2.1.59). Catalysed by 3-hydroxyacyl-[acyl-carrier-protein] dehydratase: fabZ.
(9) Enoylpimeloyl-[acp] methyl ester => Pimeloyl-[acyl-carrier protein] methyl ester. Enoylpimeloyl-[acp] methyl ester + NADPH + H+ <=> Pimeloyl-[acyl-carrier protein] methyl ester + NADP+ (R10122, EC 1.3.1.10). Catalysed by enoyl-[acyl-carrier protein] reductase I: C2L65_06060, C2L65_19635.
(10) Pimeloyl-[acyl-carrier protein] methyl ester => Pimeloyl-[acyl-carrier protein]. Reaction R09725. No gene is listed for this step.

## Reaction sequence 17 (genes listed for only part of it)
(1) GTP => 2,5-Diamino-6-(5-phospho-D-ribosylamino)pyrimidin-4(3H)-one. GTP + 4 H2O <=> Formate + 2,5-Diamino-6-(5-phospho-D-ribosylamino)pyrimidin-4(3H)-one + 2 Orthophosphate (R00425, EC 3.5.4.25). Catalysed by GTP cyclohydrolase II: ribA (C2L65_21750); 3,4-dihydroxy 2-butanone 4-phosphate synthase / GTP cyclohydrolase II: ribB (C2L65_03260).
(2) 2,5-Diamino-6-(5-phospho-D-ribosylamino)pyrimidin-4(3H)-one => 5-Amino-6-(5'-phosphoribosylamino)uracil. 2,5-Diamino-6-(5-phospho-D-ribosylamino)pyrimidin-4(3H)-one + H2O <=> 5-Amino-6-(5'-phosphoribosylamino)uracil + Ammonia (R03459, EC 3.5.4.26). Catalysed by diaminohydroxyphosphoribosylaminopyrimidine deaminase / 5-amino-6-(5-phosphoribosylamino)uracil reductase: ribD (C2L65_03270).
(3) 5-Amino-6-(5'-phosphoribosylamino)uracil => 5-Amino-6-(5'-phospho-D-ribitylamino)uracil. 5-Amino-6-(5'-phospho-D-ribitylamino)uracil + NADP+ <=> 5-Amino-6-(5'-phosphoribosylamino)uracil + NADPH + H+ (R03458, EC 1.1.1.193). Catalysed by diaminohydroxyphosphoribosylaminopyrimidine deaminase / 5-amino-6-(5-phosphoribosylamino)uracil reductase: ribD.
(4) 5-Amino-6-(5'-phospho-D-ribitylamino)uracil => 5-Amino-6-(1-D-ribitylamino)uracil. Reaction R07280. No gene is listed for this step.
(5) New starting compound: D-Ribulose 5-phosphate => L-3,4-Dihydroxybutan-2-one 4-phosphate. D-Ribulose 5-phosphate <=> L-3,4-Dihydroxybutan-2-one 4-phosphate + Formate (R07281, EC 4.1.99.12). Catalysed by 3,4-dihydroxy 2-butanone 4-phosphate synthase: ribB (C2L65_02095); 3,4-dihydroxy 2-butanone 4-phosphate synthase / GTP cyclohydrolase II: ribB.
(6) 5-Amino-6-(1-D-ribitylamino)uracil + L-3,4-Dihydroxybutan-2-one 4-phosphate => 6,7-Dimethyl-8-(D-ribityl)lumazine. 5-Amino-6-(1-D-ribitylamino)uracil + L-3,4-Dihydroxybutan-2-one 4-phosphate <=> 6,7-Dimethyl-8-(D-ribityl)lumazine + 2 H2O + Orthophosphate (R04457, EC 2.5.1.78). Catalysed by 6,7-dimethyl-8-ribityllumazine synthase: C2L65_03255.
(7) 6,7-Dimethyl-8-(D-ribityl)lumazine => Riboflavin. 2 6,7-Dimethyl-8-(D-ribityl)lumazine <=> Riboflavin + 5-Amino-6-(1-D-ribitylamino)uracil (R00066, EC 2.5.1.9). Catalysed by riboflavin synthase: C2L65_03265.
(8) Riboflavin => FMN. ATP + Riboflavin <=> ADP + FMN (R00549, EC 2.7.1.26). Catalysed by riboflavin kinase / FMN adenylyltransferase: C2L65_03010, C2L65_19210.
(9) FMN => FAD. ATP + FMN <=> Diphosphate + FAD (R00161, EC 2.7.7.2). Catalysed by riboflavin kinase / FMN adenylyltransferase: C2L65_03010, C2L65_19210.

## Reaction sequence 18 (genes listed for only part of it)
(1) L-Tryptophan => L-Formylkynurenine. L-Tryptophan + Oxygen <=> L-Formylkynurenine (R00678, EC 1.13.11.11). Catalysed by tryptophan 2,3-dioxygenase: kynA (C2L65_02565).
(2) L-Formylkynurenine => L-Kynurenine. L-Formylkynurenine + H2O <=> Formate + L-Kynurenine (R01959, EC 3.5.1.9). Catalysed by arylformamidase: kynB (C2L65_02575).
(3) L-Kynurenine => 3-Hydroxy-L-kynurenine. Reaction R01960. No gene is listed for this step.
(4) 3-Hydroxy-L-kynurenine => 3-Hydroxyanthranilate. 3-Hydroxy-L-kynurenine + H2O <=> 3-Hydroxyanthranilate + L-Alanine (R02668, EC 3.7.1.3). Catalysed by kynureninase: kynU (C2L65_02570).
(5) 3-Hydroxyanthranilate => 2-Amino-3-carboxymuconate semialdehyde. 3-Hydroxyanthranilate + Oxygen <=> 2-Amino-3-carboxymuconate semialdehyde (R02665, EC 1.13.11.6). Catalysed by 3-hydroxyanthranilate 3,4-dioxygenase: nbaC (C2L65_36030), C2L65_38890.
(6) 2-Amino-3-carboxymuconate semialdehyde => Quinolinate. Quinolinate + H2O <=> 2-Amino-3-carboxymuconate semialdehyde (R04293). Non-enzymatic.
(7) Quinolinate => Nicotinate D-ribonucleotide. Reaction R03348 (C2L65_03040), as in step 3 of reaction sequence 5.
(8) Nicotinate D-ribonucleotide => Deamino-NAD+. Reaction R03005 (C2L65_10840), as in step 4 of reaction sequence 5.
(9) Deamino-NAD+ => NAD+. Reaction R00189 (C2L65_20715), as in step 5 of reaction sequence 5. Alternatively: Reaction R00257 (C2L65_11310), as in step 5 of reaction sequence 5.

## Reaction sequence 19
(1) L-Glutamine => Carbamoyl phosphate. 2 ATP + L-Glutamine + HCO3- + H2O <=> 2 ADP + Orthophosphate + L-Glutamate + Carbamoyl phosphate (R00575, EC 6.3.5.5). Catalysed by carbamoyl-phosphate synthase large subunit: carB (C2L65_04635); carbamoyl-phosphate synthase small subunit: C2L65_04630.
(2) Carbamoyl phosphate => N-Carbamoyl-L-aspartate. Carbamoyl phosphate + L-Aspartate <=> Orthophosphate + N-Carbamoyl-L-aspartate (R01397, EC 2.1.3.2). Catalysed by aspartate carbamoyltransferase catalytic subunit: pyrB (C2L65_12200), C2L65_24850.
(3) N-Carbamoyl-L-aspartate => (S)-Dihydroorotate. (S)-Dihydroorotate + H2O <=> N-Carbamoyl-L-aspartate (R01993, EC 3.5.2.3). Catalysed by dihydroorotase: C2L65_12195, C2L65_13265.
(4) (S)-Dihydroorotate => Orotate. (S)-Dihydroorotate + Quinone <=> Orotate + Hydroquinone (R01868, EC 1.3.5.2). Catalysed by dihydroorotate dehydrogenase: C2L65_09050.
(5) Orotate + 5-Phospho-alpha-D-ribose 1-diphosphate => Orotidine 5'-phosphate. Orotidine 5'-phosphate + Diphosphate <=> Orotate + 5-Phospho-alpha-D-ribose 1-diphosphate (R01870, EC 2.4.2.10). Catalysed by orotate phosphoribosyltransferase: C2L65_14890.
(6) Orotidine 5'-phosphate => UMP. Orotidine 5'-phosphate <=> UMP + CO2 (R00965, EC 4.1.1.23). Catalysed by orotidine-5'-phosphate decarboxylase: pyrF (C2L65_13475).

## Reaction sequence 20 (genes listed for only part of it)
(1) Sulfur-carrier protein => Adenylyl-[sulfur-carrier protein]. Reaction R07459. No gene is listed for this step.
(2) Adenylyl-[sulfur-carrier protein] => Thiocarboxy-[sulfur-carrier protein]. Reaction R07461. No gene is listed for this step.
(3) New starting compound: Glycine => Iminoglycine. Glycine + Oxygen <=> Iminoglycine + Hydrogen peroxide (R07463, EC 1.4.3.19). Catalysed by glycine oxidase: C2L65_14345.
(4) 1-Deoxy-D-xylulose 5-phosphate + Iminoglycine + Thiocarboxy-[sulfur-carrier protein] => 2-[(2R,5Z)-2-Carboxy-4-methylthiazol-5(2H)-ylidene]ethyl phosphate. 1-Deoxy-D-xylulose 5-phosphate + Iminoglycine + Thiocarboxy-[sulfur-carrier protein] <=> 2-[(2R,5Z)-2-Carboxy-4-methylthiazol-5(2H)-ylidene]ethyl phosphate + Sulfur-carrier protein + 2 H2O (R10247, EC 2.8.1.10). Catalysed by thiazole synthase: C2L65_14335.
(5) 2-[(2R,5Z)-2-Carboxy-4-methylthiazol-5(2H)-ylidene]ethyl phosphate => 2-(2-Carboxy-4-methylthiazol-5-yl)ethyl phosphate. Reaction R09977. No gene is listed for this step.
(6) New starting compound: Aminoimidazole ribotide => 4-Amino-2-methyl-5-(phosphooxymethyl)pyrimidine. Aminoimidazole ribotide + S-Adenosyl-L-methionine <=> 4-Amino-2-methyl-5-(phosphooxymethyl)pyrimidine + 5'-Deoxyadenosine + L-Methionine + Formate + CO (R03472, EC 4.1.99.17). Catalysed by phosphomethylpyrimidine synthase: C2L65_05330.
(7) 4-Amino-2-methyl-5-(phosphooxymethyl)pyrimidine => 4-Amino-5-hydroxymethyl-2-methylpyrimidine diphosphate. ATP + 4-Amino-2-methyl-5-(phosphooxymethyl)pyrimidine <=> ADP + 4-Amino-5-hydroxymethyl-2-methylpyrimidine diphosphate (R04509, EC 2.7.4.7). Catalysed by hydroxymethylpyrimidine/phosphomethylpyrimidine kinase: thiD (C2L65_06205), C2L65_12230.
(8) 4-Amino-5-hydroxymethyl-2-methylpyrimidine diphosphate + 2-(2-Carboxy-4-methylthiazol-5-yl)ethyl phosphate => Thiamin monophosphate. 4-Amino-5-hydroxymethyl-2-methylpyrimidine diphosphate + 2-(2-Carboxy-4-methylthiazol-5-yl)ethyl phosphate <=> Thiamin monophosphate + Diphosphate + CO2 (R10712, EC 2.5.1.3). Catalysed by thiamine-phosphate pyrophosphorylase: C2L65_14330.
(9) Thiamin monophosphate => Thiamin diphosphate. ATP + Thiamin monophosphate <=> ADP + Thiamin diphosphate (R00617, EC 2.7.4.16). Catalysed by thiamine-monophosphate kinase: thiL (C2L65_13455).

## Reaction sequence 21 (genes listed for only part of it)
(1) D-Erythrose 4-phosphate <=> 4-Phospho-D-erythronate. Reaction R01825. No gene is listed for this step.
(2) 4-Phospho-D-erythronate <=> 2-Oxo-3-hydroxy-4-phosphobutanoate. Reaction R04210. No gene is listed for this step.
(3) 2-Oxo-3-hydroxy-4-phosphobutanoate <=> O-Phospho-4-hydroxy-L-threonine. O-Phospho-4-hydroxy-L-threonine + 2-Oxoglutarate <=> 2-Oxo-3-hydroxy-4-phosphobutanoate + L-Glutamate (R05085, EC 2.6.1.52). Catalysed by phosphoserine aminotransferase: C2L65_03925.
(4) O-Phospho-4-hydroxy-L-threonine => 2-Amino-3-oxo-4-phosphonooxybutyrate. O-Phospho-4-hydroxy-L-threonine + NAD+ <=> 2-Amino-3-oxo-4-phosphonooxybutyrate + NADH + H+ (R05681, EC 1.1.1.262). Catalysed by 4-hydroxythreonine-4-phosphate dehydrogenase: C2L65_02000.
(5) 2-Amino-3-oxo-4-phosphonooxybutyrate => 3-Amino-2-oxopropyl phosphate. 2-Amino-3-oxo-4-phosphonooxybutyrate <=> 3-Amino-2-oxopropyl phosphate + CO2 (R07406, EC 1.1.1.262). Catalysed by 4-hydroxythreonine-4-phosphate dehydrogenase: C2L65_02000.
(6) 3-Amino-2-oxopropyl phosphate => Pyridoxine phosphate. 3-Amino-2-oxopropyl phosphate + 1-Deoxy-D-xylulose 5-phosphate <=> Pyridoxine phosphate + Orthophosphate + 2 H2O (R05838, EC 2.6.99.2). Catalysed by pyridoxine 5-phosphate synthase: C2L65_04485.
(7) Pyridoxine phosphate => Pyridoxal phosphate. Pyridoxine phosphate + Oxygen <=> Hydrogen peroxide + Pyridoxal phosphate (R00278, EC 1.4.3.5). Catalysed by pyridoxamine 5'-phosphate oxidase: pdxH (C2L65_02605).

## Reaction sequence 22 (genes listed for only part of it)
(1) D-Glucose 1-phosphate => UDP-glucose. UTP + D-Glucose 1-phosphate <=> Diphosphate + UDP-glucose (R00289, EC 2.7.7.9). Catalysed by UTP--glucose-1-phosphate uridylyltransferase: galU (C2L65_04950), galU (C2L65_07910), galU (C2L65_12815).
(2) UDP-glucose => UDP-glucuronate. UDP-glucose + H2O + 2 NAD+ <=> UDP-glucuronate + 2 NADH + 2 H+ (R00286, EC 1.1.1.22). Catalysed by UDPglucose 6-dehydrogenase: C2L65_03975, C2L65_08000, C2L65_21560.
(3) UDP-glucuronate => beta-D-Glucuronoside. Reaction R01383. No gene is listed for this step.
(4) beta-D-Glucuronoside => D-Glucuronate. Reaction R01478. No gene is listed for this step.
(5) D-Glucuronate => L-Gulonate. L-Gulonate + NADP+ <=> D-Glucuronate + NADPH + H+ (R01481, EC 1.1.1.2). Catalysed by alcohol dehydrogenase (NADP+): C2L65_23745.
(6) L-Gulonate => L-Gulono-1,4-lactone. L-Gulono-1,4-lactone + H2O <=> L-Gulonate (R02933, EC 3.1.1.17). Catalysed by gluconolactonase: C2L65_17575.
(7) L-Gulono-1,4-lactone => Ascorbate. Reaction R03184 then R00647 or R10053. No gene is listed for this step.

## Reaction sequence 23 (genes listed for only part of it)
(1) D-Glyceraldehyde 3-phosphate => (5-Formylfuran-3-yl)methyl phosphate. (5-Formylfuran-3-yl)methyl phosphate + Orthophosphate + 2 H2O <=> 2 D-Glyceraldehyde 3-phosphate (R10935, EC 4.2.3.153). Catalysed by (5-formylfuran-3-yl)methyl phosphate synthase: C2L65_26215, C2L65_34210.
(2) (5-Formylfuran-3-yl)methyl phosphate => [5-(Aminomethyl)furan-3-yl]methyl phosphate. Reaction R11038. No gene is listed for this step.
(3) [5-(Aminomethyl)furan-3-yl]methyl phosphate => [5-(Aminomethyl)furan-3-yl]methyl diphosphate. [5-(Aminomethyl)furan-3-yl]methyl phosphate + ATP <=> [5-(Aminomethyl)furan-3-yl]methyl diphosphate + ADP (R11039, EC 2.7.4.31). Catalysed by 5-(aminomethyl)-3-furanmethanol phosphate kinase: C2L65_26220, C2L65_34205.
(4) New starting compound: L-Tyrosine => Tyramine. Reaction R00736. No gene is listed for this step.
(5) Tyramine => gamma-Glutamyltyramine. ATP + Tyramine + L-Glutamate <=> ADP + Orthophosphate + gamma-Glutamyltyramine (R10902, EC 6.3.4.24). Catalysed by tyramine---L-glutamate ligase: C2L65_26230.
(6) [5-(Aminomethyl)furan-3-yl]methyl diphosphate + gamma-Glutamyltyramine => (4-{4-[2-(gamma-L-Glutamylamino)ethyl]phenoxymethyl}furan-2-yl)methanamine. [5-(Aminomethyl)furan-3-yl]methyl diphosphate + gamma-Glutamyltyramine <=> (4-{4-[2-(gamma-L-Glutamylamino)ethyl]phenoxymethyl}furan-2-yl)methanamine + Diphosphate (R11040, EC 2.5.1.131). Catalysed by (4-(4-[2-(gamma-L-glutamylamino)ethyl]phenoxymethyl)furan-2-yl)methanamine synthase: C2L65_26225, C2L65_34200.

## Reaction sequence 24 (genes listed for only part of it)
(1) Tetrahydrofolate => 5,10-Methylenetetrahydrofolate. 5,10-Methylenetetrahydrofolate + Glycine + H2O <=> Tetrahydrofolate + L-Serine (R00945, EC 2.1.2.1). Catalysed by glycine hydroxymethyltransferase: glyA (C2L65_12655), glyA (C2L65_21415), glyA (C2L65_24315), glyA (C2L65_26260), glyA (C2L65_30940).
(2) 5,10-Methylenetetrahydrofolate <=> 5,10-Methenyltetrahydrofolate. 5,10-Methylenetetrahydrofolate + NADP+ <=> 5,10-Methenyltetrahydrofolate + NADPH (R01220, EC 1.5.1.5). Catalysed by methylenetetrahydrofolate dehydrogenase (NADP+) / methenyltetrahydrofolate cyclohydrolase: C2L65_05570, C2L65_26300.
(3) 5,10-Methenyltetrahydrofolate <=> 10-Formyltetrahydrofolate. 5,10-Methenyltetrahydrofolate + H2O <=> 10-Formyltetrahydrofolate + H+ (R01655, EC 3.5.4.9). Catalysed by methylenetetrahydrofolate dehydrogenase (NADP+) / methenyltetrahydrofolate cyclohydrolase: C2L65_05570, C2L65_26300.
(4) 10-Formyltetrahydrofolate => Tetrahydrofolate. Reaction R00943. No gene is listed for this step.

## Further reactions
- Demethylmenaquinol => Menaquinol. Demethylmenaquinol + S-Adenosyl-L-methionine <=> Menaquinol + S-Adenosyl-L-homocysteine (R09736, EC 2.1.1.163). Catalysed by demethylmenaquinone methyltransferase / 2-methoxy-6-polyprenyl-1,4-benzoquinol methylase: C2L65_01875.
- Coproporphyrin III => Fe-coproporphyrin III. Fe-coproporphyrin III + 2 H+ <=> Coproporphyrin III + Fe2+ (R11329, EC 4.99.1.9). Catalysed by protoporphyrin/coproporphyrin ferrochelatase: C2L65_12925.
- 3-Aminopropanal => beta-Alanine. 3-Aminopropanal + NAD+ + H2O <=> beta-Alanine + NADH + H+ (R00904, EC 1.2.1.3). Catalysed by aldehyde dehydrogenase (NAD+): C2L65_02805, C2L65_06625, C2L65_10000, C2L65_11335, C2L65_19500, C2L65_20140, C2L65_20235, C2L65_20560, C2L65_25875, C2L65_32340, C2L65_32430, C2L65_37435.
- 8-Amino-7-(carboxyamino)nonanoate => Dethiobiotin. 8-Amino-7-(carboxyamino)nonanoate + ATP <=> Dethiobiotin + ADP + Orthophosphate (R12934, EC 6.3.3.3). Catalysed by dethiobiotin synthetase: bioD.
- Chorismate => 4-Amino-4-deoxychorismate. Chorismate + L-Glutamine <=> 4-Amino-4-deoxychorismate + L-Glutamate (R01716, EC 2.6.1.85). Catalysed by para-aminobenzoate synthetase / 4-amino-4-deoxychorismate lyase: pabB (C2L65_12895).
- 4-Amino-4-deoxychorismate => 4-Aminobenzoate. 4-Amino-4-deoxychorismate <=> 4-Aminobenzoate + Pyruvate (R05553, EC 4.1.3.38). Catalysed by para-aminobenzoate synthetase / 4-amino-4-deoxychorismate lyase: pabB.
- Phylloquinone => Phylloquinol. Phylloquinone + NADH + H+ <=> Phylloquinol + NAD+ (R03816, EC 1.6.5.2). Catalysed by NAD(P)H dehydrogenase (quinone): C2L65_32890, C2L65_34710; NAD(P)H dehydrogenase (quinone): C2L65_05025, C2L65_14905, C2L65_19735, C2L65_22515, C2L65_37515; NAD(P)H dehydrogenase (quinone): C2L65_18465, C2L65_39525, C2L65_44250.
- Heme => Heme O. Heme + H2O + trans,trans-Farnesyl diphosphate <=> Heme O + Diphosphate (R07411, EC 2.5.1.141). Catalysed by heme o synthase: C2L65_01410.
- Heme O => Heme A. Heme O + H2O + 2 Acceptor <=> Heme A + 2 Reduced acceptor (R07412, EC 1.17.99.9). Catalysed by heme a synthase: C2L65_01405.
- GTP => 7,8-Dihydroneopterin 3'-triphosphate. GTP + H2O <=> 7,8-Dihydroneopterin 3'-triphosphate + Formate (R00424, EC 3.5.4.16). Catalysed by GTP cyclohydrolase IA: folE; GTP cyclohydrolase IB: C2L65_28325.
- 7,8-Dihydroneopterin 3'-triphosphate => 6-Pyruvoyltetrahydropterin. 7,8-Dihydroneopterin 3'-triphosphate <=> 6-Pyruvoyltetrahydropterin + Triphosphate (R04286, EC 4.2.3.12). Catalysed by 6-pyruvoyltetrahydropterin/6-carboxytetrahydropterin synthase: queD (C2L65_00210).
- 4-Methyl-5-(2-phosphooxyethyl)thiazole + 4-Amino-5-hydroxymethyl-2-methylpyrimidine diphosphate => Thiamin monophosphate. 4-Amino-5-hydroxymethyl-2-methylpyrimidine diphosphate + 4-Methyl-5-(2-phosphooxyethyl)thiazole <=> Diphosphate + Thiamin monophosphate (R03223, EC 2.5.1.3). Catalysed by thiamine-phosphate pyrophosphorylase: C2L65_14330.
- Menaquinone => Menaquinol. Menaquinone + H+ + NADH <=> Menaquinol + NAD+ (R02964, EC 1.6.5.2). Catalysed by NAD(P)H dehydrogenase (quinone): C2L65_32890, C2L65_34710; NAD(P)H dehydrogenase (quinone): C2L65_05025, C2L65_14905, C2L65_19735, C2L65_22515, C2L65_37515; NAD(P)H dehydrogenase (quinone): C2L65_18465, C2L65_39525, C2L65_44250.
- NAD+ => NADP+. ATP + NAD+ <=> ADP + NADP+ (R00104, EC 2.7.1.23). Catalysed by NAD+ kinase: C2L65_12935.
- Dihydrofolate <=> Folate. Dihydrofolate + NAD+ <=> Folate + NADH + H+ (R02235, EC 1.5.1.3). Catalysed by dihydrofolate reductase: C2L65_04135.
- Folate => Tetrahydrofolate. Tetrahydrofolate + 2 NAD+ <=> Folate + 2 NADH + 2 H+ (R00937, EC 1.5.1.3). Catalysed by dihydrofolate reductase: C2L65_04135.
- Tetrahydrofolate <=> THF-L-glutamate. ATP + Tetrahydrofolate + L-Glutamate <=> ADP + Orthophosphate + THF-L-glutamate (R00942, EC 6.3.2.17). Catalysed by dihydrofolate synthase / folylpolyglutamate synthase: C2L65_28590.
- Folate => Tetrahydrofolate. Tetrahydrofolate + 2 NADP+ <=> Folate + 2 NADPH + 2 H+ (R00940, EC 1.5.1.3). Catalysed by dihydrofolate reductase: C2L65_04135.
- Dihydrofolate <=> Folate. Dihydrofolate + NADP+ <=> Folate + NADPH + H+ (R02236, EC 1.5.1.3). Catalysed by dihydrofolate reductase: C2L65_04135.
- 4-Amino-5-hydroxymethyl-2-methylpyrimidine => 4-Amino-2-methyl-5-(phosphooxymethyl)pyrimidine. ATP + 4-Amino-5-hydroxymethyl-2-methylpyrimidine <=> ADP + 4-Amino-2-methyl-5-(phosphooxymethyl)pyrimidine (R03471, EC 2.7.1.49). Catalysed by hydroxymethylpyrimidine/phosphomethylpyrimidine kinase: thiD, C2L65_12230.
- Enzyme N6-(dihydrolipoyl)lysine <=> Enzyme N6-(lipoyl)lysine. Enzyme N6-(dihydrolipoyl)lysine + NAD+ <=> Enzyme N6-(lipoyl)lysine + NADH + H+ (R07618, EC 1.8.1.4). Catalysed by dihydrolipoyl dehydrogenase: lpdA (C2L65_05610), lpdA (C2L65_09340), C2L65_23215, lpdA (C2L65_36245).
- Pyridoxal <=> Pyridoxal phosphate. ATP + Pyridoxal <=> ADP + Pyridoxal phosphate (R00174, EC 2.7.1.35). Catalysed by pyridoxine kinase: C2L65_09815.
- L-Methionine => S-Adenosyl-L-methionine. Orthophosphate + Diphosphate + S-Adenosyl-L-methionine <=> ATP + L-Methionine + H2O (R00177, EC 2.5.1.6). Catalysed by S-adenosylmethionine synthetase: C2L65_00375.
- Nicotinamide => Nicotinate. Nicotinamide + H2O <=> Nicotinate + Ammonia (R01268, EC 3.5.1.19). Catalysed by nicotinamidase/pyrazinamidase: C2L65_08160.
- Nicotinate => Nicotinate D-ribonucleotide. Nicotinate D-ribonucleotide + Diphosphate + ADP + Orthophosphate <=> Nicotinate + 5-Phospho-alpha-D-ribose 1-diphosphate + ATP + H2O + H+ (R01724, EC 6.3.4.21). Catalysed by nicotinate phosphoribosyltransferase: pncB (C2L65_04300).
- Cob(I)alamin => Cobamide coenzyme. ATP + Cob(I)alamin <=> Triphosphate + Cobamide coenzyme (R01492, EC 2.5.1.17). Catalysed by cob(I)alamin adenosyltransferase: C2L65_12980; cob(I)alamin adenosyltransferase: cobO.
- Pyridoxine <=> Pyridoxine phosphate. ATP + Pyridoxine <=> ADP + Pyridoxine phosphate (R01909, EC 2.7.1.35). Catalysed by pyridoxine kinase: C2L65_09815.
- 3-(4-Hydroxyphenyl)pyruvate => Homogentisate. 3-(4-Hydroxyphenyl)pyruvate + Oxygen <=> Homogentisate + CO2 (R02521, EC 1.13.11.27). Catalysed by 4-hydroxyphenylpyruvate dioxygenase: hppD (C2L65_14865), C2L65_28000.
- 5,6,7,8-Tetrahydromethanopterin => Tetrahydrosarcinapterin. ATP + 5,6,7,8-Tetrahydromethanopterin + L-Glutamate <=> ADP + Orthophosphate + Tetrahydrosarcinapterin (R09594, EC 6.3.2.33). Catalysed by tetrahydromethanopterin:alpha-L-glutamate ligase: C2L65_26160, C2L65_34285.
- L-Cysteine => [Enzyme]-S-sulfanylcysteine. [Enzyme]-cysteine + L-Cysteine <=> [Enzyme]-S-sulfanylcysteine + L-Alanine (R07460, EC 2.8.1.7). Catalysed by cysteine desulfurase: C2L65_05660.
- Reduced FMN => Dimethylbenzimidazole. Reduced FMN + Oxygen <=> Dimethylbenzimidazole + D-Erythrose 4-phosphate + H2O (R09083, EC 1.13.11.79). Catalysed by 5,6-dimethylbenzimidazole synthase: bluB (C2L65_21780).
- 7,8-Dihydromethanopterin => 5,6,7,8-Tetrahydromethanopterin. 5,6,7,8-Tetrahydromethanopterin + Acceptor <=> 7,8-Dihydromethanopterin + Reduced acceptor (R10802, EC 1.5.99.15). Catalysed by dihydromethanopterin reductase (acceptor): C2L65_26200.
- 7,8-Dihydrobiopterin => Tetrahydrobiopterin. Tetrahydrobiopterin + NADP+ <=> 7,8-Dihydrobiopterin + NADPH + H+ (R11765, EC 1.5.1.3). Catalysed by dihydrofolate reductase: C2L65_04135.
- THF-polyglutamate <=> THF-polyglutamate. ATP + THF-polyglutamate(n) + L-Glutamate <=> ADP + Orthophosphate + THF-polyglutamate(n+1) (R04241, EC 6.3.2.17). Catalysed by dihydrofolate synthase / folylpolyglutamate synthase: C2L65_28590.

This pathway is Biosynthesis of cofactors - Paraburkholderia terrae.
KEGG pathway pter01240

## Modules complete in this genome
- Tetrahydrofolate biosynthesis, GTP => THF (M00126)
- Adenine ribonucleotide biosynthesis, IMP => ADP,ATP (M00049)
- Pyrimidine ribonucleotide biosynthesis, UMP => UDP/UTP,CDP/CTP (M00052)
- NAD biosynthesis, aspartate => quinolinate => NAD (M00115)
- Ubiquinone biosynthesis, prokaryotes, chorismate (+ polyprenyl-PP) => ubiquinol (M00117)
- Glutathione biosynthesis, glutamate => glutathione (M00118)
- Pantothenate biosynthesis, valine/L-aspartate => pantothenate (M00119)
- Coenzyme A biosynthesis, pantothenate => CoA (M00120)
- Heme biosynthesis, plants and bacteria, glutamate => heme (M00121)
- Cobalamin biosynthesis, cobyrinate a,c-diamide => cobalamin (M00122)
- Biotin biosynthesis, pimeloyl-ACP/CoA => biotin (M00123)
- Lipoic acid biosynthesis, plants and bacteria, octanoyl-ACP => dihydrolipoyl-E2/H (M00881)
- Molybdenum cofactor biosynthesis, GTP => molybdenum cofactor (M00880)
